One subsystem of iJO1366 (dn8-bit/Muacc), a genome-scale metabolic model of Escherichia coli str. K-12 substr. MG1655: 332 reactions and 248 genes (part 1 of 2).

1. phosphatidylethanolamine transport via ABC system (n-C14:1, periplasm)
   ATP [cytoplasm] + phosphatidylethanolamine (ditetradec-7-enoyl, n-C14:1) [cytoplasm] + H2O [cytoplasm] => H+ [cytoplasm] + Phosphate [cytoplasm] + phosphatidylethanolamine (ditetradec-7-enoyl, n-C14:1) [periplasm] + ADP [cytoplasm]
   Genes: msbA

2. xanthine reversible transport (periplasm)
   Xanthine [periplasm] <=> Xanthine [cytoplasm]

3. Adenosylcobalamin transport via ABC system (periplasm)
   ATP [cytoplasm] + H2O [cytoplasm] + Adenosylcobalamin [periplasm] => H+ [cytoplasm] + Phosphate [cytoplasm] + ADP [cytoplasm] + Adenosylcobalamin [cytoplasm]
   Genes: (btuC and btuD) and btuF

4. phosphatidylglycerophosphate transport via ABC system (n-C12:0, periplasm)
   ATP [cytoplasm] + Phosphatidylglycerophosphate (didodecanoyl, n-C12:0) [cytoplasm] + H2O [cytoplasm] => H+ [cytoplasm] + Phosphatidylglycerophosphate (didodecanoyl, n-C12:0) [periplasm] + Phosphate [cytoplasm] + ADP [cytoplasm]
   Genes: msbA

5. L-rhamnose transport via proton symport (periplasm)
   L-Rhamnose [periplasm] + H+ [periplasm] => L-Rhamnose [cytoplasm] + H+ [cytoplasm]
   Genes: rhaT

6. D-serine transport in via proton symport (periplasm)
   D-Serine [periplasm] + H+ [periplasm] => H+ [cytoplasm] + D-Serine [cytoplasm]
   Genes: cycA

7. 2-Acyl-sn-glycero-3-phosphoethanolamine (n-C12:0) transporter via facilitated diffusion (periplasm)
   2-Acyl-sn-glycero-3-phosphoethanolamine (n-C12:0) [periplasm] => 2-Acyl-sn-glycero-3-phosphoethanolamine (n-C12:0) [cytoplasm]
   Genes: lplT

8. cytidine transport in via proton symport (periplasm)
   Cytidine [periplasm] + H+ [periplasm] => H+ [cytoplasm] + Cytidine [cytoplasm]
   Genes: nupC or nupG

9. cytidine transport in via proton symport, reversible (periplasm)
   Cytidine [periplasm] + H+ [periplasm] <=> H+ [cytoplasm] + Cytidine [cytoplasm]
   Genes: xapB

10. glycolate transport via proton symport, reversible (periplasm)
   Glycolate [periplasm] + H+ [periplasm] <=> H+ [cytoplasm] + Glycolate [cytoplasm]
   Genes: lldP or glcA

11. L-Cysteinylglycine (Cys-Gly) transport via ABC system (periplasm)
   ATP [cytoplasm] + H2O [cytoplasm] + Cys-Gly [periplasm] => H+ [cytoplasm] + Phosphate [cytoplasm] + ADP [cytoplasm] + Cys-Gly [cytoplasm]
   Genes: (((dppA and dppB) and dppC) and dppD) and dppF

12. L-lactate reversible transport via proton symport (periplasm)
   L-Lactate [periplasm] + H+ [periplasm] <=> L-Lactate [cytoplasm] + H+ [cytoplasm]
   Genes: lldP or glcA

13. L-alanyl-L-glutamate transport in via proton symport (periplasm)
   L-alanine-L-glutamate [periplasm] + H+ [periplasm] => H+ [cytoplasm] + L-alanine-L-glutamate [cytoplasm]
   Genes: ((dtpA or dtpB) or dtpC) or dtpD

14. 1,4-alpha-D-glucan transport via ABC system (periplasm)
   1,4-alpha-D-glucan [periplasm] + ATP [cytoplasm] + H2O [cytoplasm] => H+ [cytoplasm] + Phosphate [cytoplasm] + 1,4-alpha-D-glucan [cytoplasm] + ADP [cytoplasm]
   Genes: ((malE and malF) and malG) and malK

15. uracil transport in via proton symport, reversible (periplasm)
   Uracil [periplasm] + H+ [periplasm] <=> H+ [cytoplasm] + Uracil [cytoplasm]
   Genes: rutG

16. L-valine transport via ABC system (periplasm)
   ATP [cytoplasm] + H2O [cytoplasm] + L-Valine [periplasm] => H+ [cytoplasm] + L-Valine [cytoplasm] + Phosphate [cytoplasm] + ADP [cytoplasm]
   Genes: (((livF and livG) and livH) and livJ) and livM

17. L-valine reversible transport via proton symport (periplasm)
   L-Valine [periplasm] + H+ [periplasm] <=> H+ [cytoplasm] + L-Valine [cytoplasm]
   Genes: brnQ or (ygaH and ygaZ)

18. 2-Acyl-sn-glycero-3-phosphoethanolamine (n-C18:1) transporter via facilitated diffusion (periplasm)
   2-Acyl-sn-glycero-3-phosphoethanolamine (n-C18:1) [periplasm] => 2-Acyl-sn-glycero-3-phosphoethanolamine (n-C18:1) [cytoplasm]
   Genes: lplT

19. ethanolamine transport in via proton symport
   Ethanolamine [periplasm] + H+ [periplasm] => H+ [cytoplasm] + Ethanolamine [cytoplasm]

20. L-Prolinylglycine (Pro-Gly) transport via ABC system (periplasm)
   L-Prolinylglycine [periplasm] + ATP [cytoplasm] + H2O [cytoplasm] => H+ [cytoplasm] + L-Prolinylglycine [cytoplasm] + Phosphate [cytoplasm] + ADP [cytoplasm]
   Genes: (((dppA and dppB) and dppC) and dppD) and dppF

21. phosphatidylglycerol transport via ABC system (n-C14:0, periplasm)
   Phosphatidylglycerol (ditetradecanoyl, n-C14:0) [cytoplasm] + ATP [cytoplasm] + H2O [cytoplasm] => H+ [cytoplasm] + Phosphatidylglycerol (ditetradecanoyl, n-C14:0) [periplasm] + Phosphate [cytoplasm] + ADP [cytoplasm]
   Genes: msbA

22. phosphatidylglycerol transport via ABC system (n-C18:1, periplasm)
   ATP [cytoplasm] + H2O [cytoplasm] + Phosphatidylglycerol (dioctadec-11-enoyl, n-C18:1) [cytoplasm] => H+ [cytoplasm] + Phosphate [cytoplasm] + Phosphatidylglycerol (dioctadec-11-enoyl, n-C18:1) [periplasm] + ADP [cytoplasm]
   Genes: msbA

23. Hypoxanthine transport (periplasm)
   Hypoxanthine [periplasm] <=> Hypoxanthine [cytoplasm]

24. Fructose transport via PEP:Pyr PTS (f6p generating) (periplasm)
   D-Fructose [periplasm] + Phosphoenolpyruvate [cytoplasm] => D-Fructose 6-phosphate [cytoplasm] + Pyruvate [cytoplasm]
   Genes: (((manX and manY) and manZ) and ptsH) and ptsI

25. pyruvate reversible transport via proton symport (periplasm)
   Pyruvate [periplasm] + H+ [periplasm] <=> H+ [cytoplasm] + Pyruvate [cytoplasm]

26. L-methionine R-oxide transport via ABC system (periplasm)
   L-methionine-R-sulfoxide [periplasm] + ATP [cytoplasm] + H2O [cytoplasm] => H+ [cytoplasm] + L-methionine-R-sulfoxide [cytoplasm] + Phosphate [cytoplasm] + ADP [cytoplasm]

27. phosphatidate transport via ABC system (n-C18:1, periplasm)
   ATP [cytoplasm] + H2O [cytoplasm] + 1,2-dioctadec-11-enoyl-sn-glycerol 3-phosphate [cytoplasm] => H+ [cytoplasm] + 1,2-dioctadec-11-enoyl-sn-glycerol 3-phosphate [periplasm] + Phosphate [cytoplasm] + ADP [cytoplasm]
   Genes: msbA

28. Na+/glutamate symport (periplasm)
   Sodium [periplasm] + L-Glutamate [periplasm] => Sodium [cytoplasm] + L-Glutamate [cytoplasm]
   Genes: gltS

29. 4-aminobutyrate/glutamate antiport (periplasm)
   L-Glutamate [periplasm] + 4-Aminobutanoate [cytoplasm] <=> 4-Aminobutanoate [periplasm] + L-Glutamate [cytoplasm]
   Genes: gadC

30. 4-aminobutyrate transport in via proton symport (periplasm)
   4-Aminobutanoate [periplasm] + H+ [periplasm] => H+ [cytoplasm] + 4-Aminobutanoate [cytoplasm]
   Genes: gabP

31. L-glutamate transport via proton symport, reversible (periplasm)
   L-Glutamate [periplasm] + H+ [periplasm] <=> H+ [cytoplasm] + L-Glutamate [cytoplasm]
   Genes: gltP

32. ethanesulfonate transport via ABC system (periplasm)
   ethanesulfonate [periplasm] + ATP [cytoplasm] + H2O [cytoplasm] => ethanesulfonate [cytoplasm] + H+ [cytoplasm] + Phosphate [cytoplasm] + ADP [cytoplasm]
   Genes: (ssuA and ssuB) and ssuC

33. 1,2 diacylglycerol transport via flipping (periplasm to cytoplasm, n-C16:1)
   1,2-Diacyl-sn-glycerol (dihexadec-9-enoyl, n-C16:1) [periplasm] => 1,2-Diacyl-sn-glycerol (dihexadec-9-enoyl, n-C16:1) [cytoplasm]

34. 2-Acyl-sn-glycero-3-phosphatidate (n-C14:1) transporter via facilitated diffusion (periplasm)
   2-tetradec-7-enoyl-sn-glycerol 3-phosphate [periplasm] => 2-tetradec-7-enoyl-sn-glycerol 3-phosphate [cytoplasm]
   Genes: lplT

35. 2-Acyl-sn-glycero-3-phosphoglycerol (n-C14:1) transporter via facilitated diffusion (periplasm)
   2-Acyl-sn-glycero-3-phosphoglycerol (n-C14:1) [periplasm] => 2-Acyl-sn-glycero-3-phosphoglycerol (n-C14:1) [cytoplasm]
   Genes: lplT

36. L-xylulose transport in via proton symport (periplasm)
   L-Xylulose [periplasm] + H+ [periplasm] => H+ [cytoplasm] + L-Xylulose [cytoplasm]
   Genes: (yiaM and yiaN) and yiaO

37. Na+/Propionate symporter (periplasm)
   Sodium [periplasm] + Propionate (n-C3:0) [periplasm] => Sodium [cytoplasm] + Propionate (n-C3:0) [cytoplasm]
   Genes: putP

38. 2-Acyl-sn-glycero-3-phosphatidate (n-C16:1) transporter via facilitated diffusion (periplasm)
   2-hexadec-9-enoyl-sn-glycerol 3-phosphate [periplasm] => 2-hexadec-9-enoyl-sn-glycerol 3-phosphate [cytoplasm]
   Genes: lplT

39. hydrogen transport diffusion (periplasm)
   H2 [periplasm] <=> H2 [cytoplasm]
   Genes: none (spontaneous)

40. N-acetylneuraminate proton symport (periplasm)
   N-Acetylneuraminate [periplasm] + H+ [periplasm] => H+ [cytoplasm] + N-Acetylneuraminate [cytoplasm]
   Genes: nanT

41. L-aspartate transport in via proton symport (periplasm)
   L-Aspartate [periplasm] + H+ [periplasm] => H+ [cytoplasm] + L-Aspartate [cytoplasm]
   Genes: gltP

42. succinate:aspartate antiporter (periplasm)
   L-Aspartate [periplasm] + Succinate [cytoplasm] <=> Succinate [periplasm] + L-Aspartate [cytoplasm]
   Genes: (dcuA or dcuB) or dcuC Closed in the default model.

43. L-aspartate transport in via proton symport (periplasm) reversible
   L-Aspartate [periplasm] + H+ [periplasm] <=> H+ [cytoplasm] + L-Aspartate [cytoplasm]

44. succinate:fumarate antiporter (periplasm)
   Fumarate [periplasm] + Succinate [cytoplasm] <=> Fumarate [cytoplasm] + Succinate [periplasm]
   Genes: (dcuB or dcuC) or dcuA Closed in the default model.

45. Succintate transport via proton symport (3 H) (periplasm)
   Succinate [periplasm] + 3 H+ [periplasm] => 3 H+ [cytoplasm] + Succinate [cytoplasm]
   Genes: dcuB or dcuA

46. succinate:malate antiporter (periplasm)
   L-Malate [periplasm] + Succinate [cytoplasm] <=> Succinate [periplasm] + L-Malate [cytoplasm]
   Genes: (dcuA or dcuB) or dcuC Closed in the default model.

47. L-malate transport out via proton antiport (periplasm)
   L-Malate [cytoplasm] + H+ [periplasm] => L-Malate [periplasm] + H+ [cytoplasm]

48. Malate transport via proton symport (3 H) (periplasm)
   L-Malate [periplasm] + 3 H+ [periplasm] => 3 H+ [cytoplasm] + L-Malate [cytoplasm]
   Genes: dcuB or dcuA

49. Malate transport via proton symport (2 H) (periplasm)
   L-Malate [periplasm] + 2 H+ [periplasm] => 2 H+ [cytoplasm] + L-Malate [cytoplasm]
   Genes: dctA

50. succinate transport via proton symport (2 H) (periplasm)
   Succinate [periplasm] + 2 H+ [periplasm] => 2 H+ [cytoplasm] + Succinate [cytoplasm]
   Genes: dctA

51. succinate:D-tartrate antiporter (periplasm)
   D-tartrate [periplasm] + Succinate [cytoplasm] <=> Succinate [periplasm] + D-tartrate [cytoplasm]
   Genes: dcuB Closed in the default model.

52. Tartrate/succinate antiporter (periplasm)
   Succinate [cytoplasm] + L-tartrate [periplasm] <=> L-tartrate [cytoplasm] + Succinate [periplasm]
   Genes: ttdT

53. Citrate transport via succinate antiport (periplasm)
   Citrate [periplasm] + Succinate [cytoplasm] => Citrate [cytoplasm] + Succinate [periplasm]
   Genes: citT

54. citrate transport out via proton antiport (periplasm)
   Citrate [cytoplasm] + H+ [periplasm] => H+ [cytoplasm] + Citrate [periplasm]

55. succinate transport out via proton antiport (periplasm)
   H+ [periplasm] + Succinate [cytoplasm] => Succinate [periplasm] + H+ [cytoplasm]

56. 2-Acyl-sn-glycero-3-phosphoethanolamine (n-C14:0) transporter via facilitated diffusion (periplasm)
   2-Acyl-sn-glycero-3-phosphoethanolamine (n-C14:0) [periplasm] => 2-Acyl-sn-glycero-3-phosphoethanolamine (n-C14:0) [cytoplasm]
   Genes: lplT

57. Cyanate transport via proton symport (periplasm)
   Cyanate [periplasm] + H+ [periplasm] => H+ [cytoplasm] + Cyanate [cytoplasm]
   Genes: cynX

58. phosphatidylglycerol transport via ABC system (n-C12:0, periplasm)
   ATP [cytoplasm] + Phosphatidylglycerol (didodecanoyl, n-C12:0) [cytoplasm] + H2O [cytoplasm] => H+ [cytoplasm] + Phosphate [cytoplasm] + Phosphatidylglycerol (didodecanoyl, n-C12:0) [periplasm] + ADP [cytoplasm]
   Genes: msbA

59. L-alanine transport in via proton symport (periplasm)
   L-Alanine [periplasm] + H+ [periplasm] => H+ [cytoplasm] + L-Alanine [cytoplasm]
   Genes: cycA

60. L-alanine reversible transport via proton symport (periplasm)
   L-Alanine [periplasm] + H+ [periplasm] <=> H+ [cytoplasm] + L-Alanine [cytoplasm]

61. sn-Glycerol 3-phosphate transport via ABC system (periplasm), EC 3.6.3.20
   Glycerol 3-phosphate [periplasm] + ATP [cytoplasm] + H2O [cytoplasm] => H+ [cytoplasm] + Phosphate [cytoplasm] + ADP [cytoplasm] + Glycerol 3-phosphate [cytoplasm]
   Genes: ((ugpA and ugpB) and ugpC) and ugpE

62. Lipoate transport via proton symport (periplasm)
   Lipoate [periplasm] + H+ [periplasm] => H+ [cytoplasm] + Lipoate [cytoplasm]

63. maltohexaose transport via ABC system (periplasm)
   ATP [cytoplasm] + Maltohexaose [periplasm] + H2O [cytoplasm] => H+ [cytoplasm] + Maltohexaose [cytoplasm] + Phosphate [cytoplasm] + ADP [cytoplasm]
   Genes: ((malE and malF) and malG) and malK

64. D-galactarte transport via proton symport, reversible (periplasm)
   D-Galactarate [periplasm] + H+ [periplasm] <=> H+ [cytoplasm] + D-Galactarate [cytoplasm]
   Genes: gudP or garP

65. adenine transport via proton symport (reversible) (periplasm)
   Adenine [periplasm] + H+ [periplasm] <=> H+ [cytoplasm] + Adenine [cytoplasm]
   Genes: xanP or adeP

66. phosphatidylethanolamine transport via ABC system (n-C18:0, periplasm)
   phosphatidylethanolamine (dioctadecanoyl, n-C18:0) [cytoplasm] + ATP [cytoplasm] + H2O [cytoplasm] => H+ [cytoplasm] + phosphatidylethanolamine (dioctadecanoyl, n-C18:0) [periplasm] + Phosphate [cytoplasm] + ADP [cytoplasm]
   Genes: msbA

67. L-alanine transport via ABC system (periplasm)
   ATP [cytoplasm] + L-Alanine [periplasm] + H2O [cytoplasm] => H+ [cytoplasm] + Phosphate [cytoplasm] + ADP [cytoplasm] + L-Alanine [cytoplasm]
   Genes: (((livF and livG) and livH) and livJ) and livM

68. N-acetyl-D-mannosamine transport via PTS  (periplasm)
   Phosphoenolpyruvate [cytoplasm] + N-Acetyl-D-mannosamine [periplasm] => Pyruvate [cytoplasm] + N-Acetyl-D-mannosamine 6-phosphate [cytoplasm]
   Genes: (((manX and manY) and manZ) and ptsH) and ptsI

69. M-diaminopimelic acid ABC transport (periplasm)
   ATP [cytoplasm] + H2O [cytoplasm] + meso-2,6-Diaminoheptanedioate [periplasm] => H+ [cytoplasm] + meso-2,6-Diaminoheptanedioate [cytoplasm] + Phosphate [cytoplasm] + ADP [cytoplasm]

70. phosphatidylglycerophosphate transport via ABC system (n-C18:1, periplasm)
   ATP [cytoplasm] + H2O [cytoplasm] + Phosphatidylglycerophosphate (dioctadec-11-enoyl, n-C18:1) [cytoplasm] => H+ [cytoplasm] + Phosphatidylglycerophosphate (dioctadec-11-enoyl, n-C18:1) [periplasm] + Phosphate [cytoplasm] + ADP [cytoplasm]
   Genes: msbA

71. D-Glucosamine 6-phosphate transport via phosphate antiport (periplasm)
   2 Phosphate [cytoplasm] + D-Glucosamine 6-phosphate [periplasm] => D-Glucosamine 6-phosphate [cytoplasm] + 2 Phosphate [periplasm]
   Genes: uhpT

72. phosphatidylglycerol transport via ABC system (n-C16:1, periplasm)
   ATP [cytoplasm] + H2O [cytoplasm] + Phosphatidylglycerol (dihexadec-9-enoyl, n-C16:1) [cytoplasm] => H+ [cytoplasm] + Phosphatidylglycerol (dihexadec-9-enoyl, n-C16:1) [periplasm] + Phosphate [cytoplasm] + ADP [cytoplasm]
   Genes: msbA

73. 2-Acyl-sn-glycero-3-phosphatidate (n-C18:1) transporter via facilitated diffusion (periplasm)
   2-octadec-11-enoyl-sn-glycerol 3-phosphate [periplasm] => 2-octadec-11-enoyl-sn-glycerol 3-phosphate [cytoplasm]
   Genes: lplT

74. 1,2 diacylglycerol transport via flipping (periplasm to cytoplasm, n-C14:1)
   1,2-Diacyl-sn-glycerol (ditetradec-7-enoyl, n-C14:1) [periplasm] => 1,2-Diacyl-sn-glycerol (ditetradec-7-enoyl, n-C14:1) [cytoplasm]

75. D-galactonate transport via proton symport (periplasm)
   D-Galactonate [periplasm] + H+ [periplasm] => H+ [cytoplasm] + D-Galactonate [cytoplasm]
   Genes: dgoT

76. choline transport via proton symport (periplasm)
   Choline [periplasm] + H+ [periplasm] => H+ [cytoplasm] + Choline [cytoplasm]
   Genes: betT or yeaV

77. mannitol transport via PEP:Pyr PTS (periplasm)
   D-Mannitol [periplasm] + Phosphoenolpyruvate [cytoplasm] => Pyruvate [cytoplasm] + D-Mannitol 1-phosphate [cytoplasm]
   Genes: (mtlA and ptsH) and ptsI

78. NMN permease (periplasm)
   NMN [periplasm] => NMN [cytoplasm]
   Genes: pnuC

79. L-phenylalanine reversible transport via proton symport (periplasm)
   L-Phenylalanine [periplasm] + H+ [periplasm] <=> H+ [cytoplasm] + L-Phenylalanine [cytoplasm]
   Genes: (yddG or aroP) or pheP

80. Glyceraldehyde facilitated diffusion (periplasm)
   D-Glyceraldehyde [periplasm] <=> D-Glyceraldehyde [cytoplasm]
   Genes: glpF

81. phosphatidylglycerophosphate transport via ABC system (n-C16:1, periplasm)
   Phosphatidylglycerophosphate (dihexadec-9-enoyl, n-C16:1) [cytoplasm] + ATP [cytoplasm] + H2O [cytoplasm] => H+ [cytoplasm] + Phosphatidylglycerophosphate (dihexadec-9-enoyl, n-C16:1) [periplasm] + Phosphate [cytoplasm] + ADP [cytoplasm]
   Genes: msbA

82. Quinate transport (periplasm)
   Quinate [periplasm] <=> Quinate [cytoplasm]

83. butanesulfonate transport via ABC system (periplasm)
   ATP [cytoplasm] + H2O [cytoplasm] + butanesulfonate [periplasm] => H+ [cytoplasm] + Phosphate [cytoplasm] + ADP [cytoplasm] + butanesulfonate [cytoplasm]
   Genes: ((ssuA and ssuB) and ssuC) or ((tauA and tauB) and tauC)

84. taurine transport via ABC system (periplasm), EC 3.6.3.36
   ATP [cytoplasm] + Taurine [periplasm] + H2O [cytoplasm] => H+ [cytoplasm] + Taurine [cytoplasm] + Phosphate [cytoplasm] + ADP [cytoplasm]
   Genes: (tauA and tauB) and tauC

85. phosphatidylethanolamine transport via ABC system (n-C12:0, periplasm)
   ATP [cytoplasm] + H2O [cytoplasm] + phosphatidylethanolamine (didodecanoyl, n-C12:0) [cytoplasm] => H+ [cytoplasm] + Phosphate [cytoplasm] + phosphatidylethanolamine (didodecanoyl, n-C12:0) [periplasm] + ADP [cytoplasm]
   Genes: msbA

86. L-carnitine outward transport (H+ antiport)
   L-Carnitine [periplasm] + H+ [periplasm] <=> H+ [cytoplasm] + L-Carnitine [cytoplasm]
   Genes: proP

87. O-Acetyl-L-serine export via facilitated transport
   O-Acetyl-L-serine [cytoplasm] => O-Acetyl-L-serine [periplasm]
   Genes: eamB or eamA

88. Mannose-6-phosphate transport via phosphate antiport (periplasm)
   D-Mannose 6-phosphate [periplasm] + 2 Phosphate [cytoplasm] => 2 Phosphate [periplasm] + D-Mannose 6-phosphate [cytoplasm]
   Genes: uhpT

89. D-mannose transport via PEP:Pyr PTS (periplasm)
   D-Mannose [periplasm] + Phosphoenolpyruvate [cytoplasm] => Pyruvate [cytoplasm] + D-Mannose 6-phosphate [cytoplasm]
   Genes: (((manX and manY) and manZ) and ptsH) and ptsI

90. phosphatidylglycerophosphate transport via ABC system (n-C14:1, periplasm)
   Phosphatidylglycerophosphate (ditetradec-7-enoyl, n-C14:1) [cytoplasm] + ATP [cytoplasm] + H2O [cytoplasm] => H+ [cytoplasm] + Phosphatidylglycerophosphate (ditetradec-7-enoyl, n-C14:1) [periplasm] + Phosphate [cytoplasm] + ADP [cytoplasm]
   Genes: msbA

91. 2-Acyl-sn-glycero-3-phosphoethanolamine (n-C16:0) transporter via facilitated diffusion (periplasm)
   2-Acyl-sn-glycero-3-phosphoethanolamine (n-C16:0) [periplasm] => 2-Acyl-sn-glycero-3-phosphoethanolamine (n-C16:0) [cytoplasm]
   Genes: lplT

92. L-asparagine reversible transport via proton symport (periplasm)
   L-Asparagine [periplasm] + H+ [periplasm] <=> H+ [cytoplasm] + L-Asparagine [cytoplasm]
   Genes: ansP

93. D-xylose transport in via proton symport (periplasm)
   D-Xylose [periplasm] + H+ [periplasm] => H+ [cytoplasm] + D-Xylose [cytoplasm]
   Genes: xylE

94. putrescine transport in via proton symport
   Putrescine [periplasm] + H+ [periplasm] => H+ [cytoplasm] + Putrescine [cytoplasm]
   Genes: puuP or potE

95. putrescine/ornithine antiporter (periplasm)
   Ornithine [cytoplasm] + Putrescine [periplasm] <=> Ornithine [periplasm] + Putrescine [cytoplasm]
   Genes: potE

96. ornithine transport via ABC system (periplasm), EC 3.6.3.21
   ATP [cytoplasm] + Ornithine [periplasm] + H2O [cytoplasm] => Ornithine [cytoplasm] + H+ [cytoplasm] + Phosphate [cytoplasm] + ADP [cytoplasm]
   Genes: ((argT and hisM) and hisP) and hisQ

97. arginine/ornithine antiporter (periplasm)
   Ornithine [cytoplasm] + L-Arginine [periplasm] <=> L-Arginine [cytoplasm] + Ornithine [periplasm]
   Genes: ydgI

98. Arginine/agmatine antiport (periplasm)
   L-Arginine [periplasm] + Agmatine [cytoplasm] <=> Agmatine [periplasm] + L-Arginine [cytoplasm]
   Genes: adiC

99. L-arginine transport out via proton antiport (cytoplasm to periplasm)
   L-Arginine [cytoplasm] + H+ [periplasm] => H+ [cytoplasm] + L-Arginine [periplasm]
   Genes: argO

100. L-arginine transport via ABC system (periplasm), EC 3.6.3.21
   L-Arginine [periplasm] + ATP [cytoplasm] + H2O [cytoplasm] => H+ [cytoplasm] + L-Arginine [cytoplasm] + Phosphate [cytoplasm] + ADP [cytoplasm]
   Genes: (((argT and hisM) and hisP) and hisQ) or ((((artI and artJ) and artM) and artP) and artQ)

101. cytosine transport in via proton symport (periplasm)
   Cytosine [periplasm] + H+ [periplasm] => H+ [cytoplasm] + Cytosine [cytoplasm]
   Genes: codB

102. N-Acetyl-D-glucosamine transport via PEP:Pyr PTS  (periplasm)
   N-Acetyl-D-glucosamine [periplasm] + Phosphoenolpyruvate [cytoplasm] => N-Acetyl-D-glucosamine 6-phosphate [cytoplasm] + Pyruvate [cytoplasm]
   Genes: (((crr and ptsG) and ptsH) and ptsI) or ((nagE and ptsH) and ptsI)

103. Fumarate transport via proton symport (2 H) (periplasm)
   Fumarate [periplasm] + 2 H+ [periplasm] => Fumarate [cytoplasm] + 2 H+ [cytoplasm]
   Genes: dctA

104. L-methionine transport via ABC system (periplasm)
   ATP [cytoplasm] + H2O [cytoplasm] + L-Methionine [periplasm] => L-Methionine [cytoplasm] + H+ [cytoplasm] + Phosphate [cytoplasm] + ADP [cytoplasm]
   Genes: (metI and metN) and metQ

105. L-asparate transport via proton symport (3 H) (periplasm)
   L-Aspartate [periplasm] + 3 H+ [periplasm] => 3 H+ [cytoplasm] + L-Aspartate [cytoplasm]
   Genes: dcuA or dcuB

106. inosine transport in via proton symport (periplasm)
   Inosine [periplasm] + H+ [periplasm] => H+ [cytoplasm] + Inosine [cytoplasm]
   Genes: nupG

107. inosine transport in via proton symport, reversible (periplasm)
   Inosine [periplasm] + H+ [periplasm] <=> H+ [cytoplasm] + Inosine [cytoplasm]
   Genes: xapB

108. CO2 transporter via diffusion (periplasm)
   CO2 [periplasm] <=> CO2 [cytoplasm]
   Genes: none (spontaneous)

109. phosphatidylglycerol transport via ABC system (n-C16:0, periplasm)
   ATP [cytoplasm] + H2O [cytoplasm] + Phosphatidylglycerol (dihexadecanoyl, n-C16:0) [cytoplasm] => H+ [cytoplasm] + Phosphate [cytoplasm] + ADP [cytoplasm] + Phosphatidylglycerol (dihexadecanoyl, n-C16:0) [periplasm]
   Genes: msbA

110. enterochelin transport (secretion)
   Enterochelin [cytoplasm] + H+ [periplasm] => H+ [cytoplasm] + Enterochelin [periplasm]
   Genes: entS

111. aerobactin transport via ABC system (periplasm)
   Aerobactin [periplasm] + ATP [cytoplasm] + H2O [cytoplasm] => H+ [cytoplasm] + Aerobactin [cytoplasm] + Phosphate [cytoplasm] + ADP [cytoplasm]
   Genes: (fhuB and fhuC) and fhuD

112. sucrose transport via PEP:Pyr  (periplasm)
   Sucrose [periplasm] + Phosphoenolpyruvate [cytoplasm] => Pyruvate [cytoplasm] + Sucrose 6-phosphate [cytoplasm]
   Genes: ((crr and murP) and ptsH) and ptsI

113. 3-hydroxypropionate transport via proton symport (periplasm)
   H+ [cytoplasm] + 3-Hydroxypropanoate [cytoplasm] => 3-Hydroxypropanoate [periplasm] + H+ [periplasm]

114. phosphatidylglycerophosphate transport via ABC system (n-C14:0, periplasm)
   Phosphatidylglycerophosphate (ditetradecanoyl, n-C14:0) [cytoplasm] + ATP [cytoplasm] + H2O [cytoplasm] => H+ [cytoplasm] + Phosphate [cytoplasm] + Phosphatidylglycerophosphate (ditetradecanoyl, n-C14:0) [periplasm] + ADP [cytoplasm]
   Genes: msbA

115. thymidine transport in via proton symport, reversible (periplasm)
   Thymidine [periplasm] + H+ [periplasm] <=> Thymidine [cytoplasm] + H+ [cytoplasm]
   Genes: xapB

116. beta-alanine transport in via proton symport (periplasm)
   beta-Alanine [periplasm] + H+ [periplasm] => H+ [cytoplasm] + beta-Alanine [cytoplasm]
   Genes: cycA

117. D-glucose transport in via proton symport (periplasm)
   D-Glucose [periplasm] + H+ [periplasm] => D-Glucose [cytoplasm] + H+ [cytoplasm]
   Genes: galP

118. Glucose-6-phosphate transport via phosphate antiport (periplasm)
   D-Glucose 6-phosphate [periplasm] + 2 Phosphate [cytoplasm] => D-Glucose 6-phosphate [cytoplasm] + 2 Phosphate [periplasm]
   Genes: uhpT

119. L-idonate transport via proton symport, reversible (periplasm), EC 3.6.3
   L-Idonate [periplasm] + H+ [periplasm] <=> L-Idonate [cytoplasm] + H+ [cytoplasm]
   Genes: idnT

120. 2-Acyl-sn-glycero-3-phosphoglycerol (n-C16:1) transporter via facilitated diffusion (periplasm)
   2-Acyl-sn-glycero-3-phosphoglycerol (n-C16:1) [periplasm] => 2-Acyl-sn-glycero-3-phosphoglycerol (n-C16:1) [cytoplasm]
   Genes: lplT

121. putrescine transport via ABC system (periplasm), EC 3.6.3.31
   ATP [cytoplasm] + H2O [cytoplasm] + Putrescine [periplasm] => H+ [cytoplasm] + Putrescine [cytoplasm] + Phosphate [cytoplasm] + ADP [cytoplasm]
   Genes: ((((potF and potG) and potH) and potI) or (((potA and potB) and potC) and potD)) or (((ydcS and ydcT) and ydcU) and ydcV)

122. Cob(1)alamin transport via ABC system (periplasm), EC 3.6.3.33
   ATP [cytoplasm] + Cob(I)alamin [periplasm] + H2O [cytoplasm] => H+ [cytoplasm] + Cob(I)alamin [cytoplasm] + Phosphate [cytoplasm] + ADP [cytoplasm]
   Genes: (btuC and btuD) and btuF

123. protoheme transport via ABC system (periplasm), EC 3.6.3.41
   ATP [cytoplasm] + H2O [cytoplasm] + Protoheme [cytoplasm] => H+ [cytoplasm] + Phosphate [cytoplasm] + ADP [cytoplasm] + Protoheme [periplasm]
   Genes: (((ccmA and ccmB) and ccmC) and ccmD) and ccmE

124. deoxycytidine transport in via proton symport (periplasm)
   Deoxycytidine [periplasm] + H+ [periplasm] => H+ [cytoplasm] + Deoxycytidine [cytoplasm]
   Genes: nupC or nupG

125. Na+/Acetate symport (periplasm)
   Acetate [periplasm] + Sodium [periplasm] => Acetate [cytoplasm] + Sodium [cytoplasm]
   Genes: actP

126. acetate reversible transport via proton symport (periplasm)
   Acetate [periplasm] + H+ [periplasm] <=> H+ [cytoplasm] + Acetate [cytoplasm]

127. L-proline transport via ABC system (periplasm)
   ATP [cytoplasm] + L-Proline [periplasm] + H2O [cytoplasm] => H+ [cytoplasm] + Phosphate [cytoplasm] + L-Proline [cytoplasm] + ADP [cytoplasm]
   Genes: (proV and proW) and proX

128. L-proline reversible transport via proton symport (periplasm)
   L-Proline [periplasm] + H+ [periplasm] <=> H+ [cytoplasm] + L-Proline [cytoplasm]
   Genes: proP

129. 2-O-alpha-mannosyl-D-glycerate transport via PEP:Pyr PTS (periplasm)
   2(alpha-D-Mannosyl)-D-glycerate [periplasm] + Phosphoenolpyruvate [cytoplasm] => 2(alpha-D-Mannosyl-6-phosphate)-D-glycerate [cytoplasm] + Pyruvate [cytoplasm]
   Genes: (mngA and ptsH) and ptsI

130. D-galactose transport via ABC system (periplasm), EC 3.6.3.17
   D-Galactose [periplasm] + ATP [cytoplasm] + H2O [cytoplasm] => D-Galactose [cytoplasm] + H+ [cytoplasm] + Phosphate [cytoplasm] + ADP [cytoplasm]
   Genes: ((mglA and mglB) and mglC) or (((yjfF and ytfQ) and ytfR) and ytfT)

131. 1,2 diacylglycerol transport via flipping (periplasm to cytoplasm, n-C18:1)
   1,2-Diacyl-sn-glycerol (dioctadec-11-enoyl, n-C18:1) [periplasm] => 1,2-Diacyl-sn-glycerol (dioctadec-11-enoyl, n-C18:1) [cytoplasm]

132. 3-phenylpropionate transport via proton symport, reversible (periplasm)
   Phenylpropanoate [periplasm] + H+ [periplasm] <=> H+ [cytoplasm] + Phenylpropanoate [cytoplasm]
   Genes: hcaT

133. guanosine transport in via proton symport (periplasm)
   Guanosine [periplasm] + H+ [periplasm] => H+ [cytoplasm] + Guanosine [cytoplasm]
   Genes: nupG

134. 2-Acyl-sn-glycero-3-phosphoglycerol (n-C12:0) transporter via facilitated diffusion (periplasm)
   2-Acyl-sn-glycero-3-phosphoglycerol (n-C12:0) [periplasm] => 2-Acyl-sn-glycero-3-phosphoglycerol (n-C12:0) [cytoplasm]
   Genes: lplT

135. Fructose-6-phosphate transport via phosphate antiport (periplasm)
   2 Phosphate [cytoplasm] + D-Fructose 6-phosphate [periplasm] => D-Fructose 6-phosphate [cytoplasm] + 2 Phosphate [periplasm]
   Genes: uhpT

136. D-glucuronate transport via proton symport, reversible (periplasm)
   D-Glucuronate [periplasm] + H+ [periplasm] <=> D-Glucuronate [cytoplasm] + H+ [cytoplasm]
   Genes: kdgT or exuT

137. uridine transport in via proton symport (periplasm)
   Uridine [periplasm] + H+ [periplasm] => H+ [cytoplasm] + Uridine [cytoplasm]
   Genes: nupC or nupG

138. uridine transport in via proton symport, reversible (periplasm)
   Uridine [periplasm] + H+ [periplasm] <=> H+ [cytoplasm] + Uridine [cytoplasm]
   Genes: xapB

139. sulfoacetate transport via ABC system (periplasm)
   sulfoacetate [periplasm] + ATP [cytoplasm] + H2O [cytoplasm] => H+ [cytoplasm] + sulfoacetate [cytoplasm] + Phosphate [cytoplasm] + ADP [cytoplasm]
   Genes: (ssuA and ssuB) and ssuC

140. glycine transport in via sodium symport (periplasm)
   Glycine [periplasm] + Sodium [periplasm] => Sodium [cytoplasm] + Glycine [cytoplasm]
   Genes: yaaJ

141. glycine reversible transport via proton symport (periplasm)
   Glycine [periplasm] + H+ [periplasm] <=> H+ [cytoplasm] + Glycine [cytoplasm]

142. guanine transport in via proton symport (periplasm)
   Guanine [periplasm] + H+ [periplasm] => H+ [cytoplasm] + Guanine [cytoplasm]
   Genes: xanP

143. Guanine transport via diffusion (periplasm)
   Guanine [periplasm] <=> Guanine [cytoplasm]

144. L-aspartate transport via ABC system (periplasm), EC 3.6.3.21
   L-Aspartate [periplasm] + ATP [cytoplasm] + H2O [cytoplasm] => H+ [cytoplasm] + L-Aspartate [cytoplasm] + Phosphate [cytoplasm] + ADP [cytoplasm]
   Genes: ((gltI and gltJ) and gltK) and gltL

145. L-glutamate transport via ABC system (periplasm), EC 3.6.3.21
   ATP [cytoplasm] + H2O [cytoplasm] + L-Glutamate [periplasm] => H+ [cytoplasm] + Phosphate [cytoplasm] + ADP [cytoplasm] + L-Glutamate [cytoplasm]
   Genes: ((gltI and gltJ) and gltK) and gltL

146. Cobinamide transport via ABC system (uptake, periplasm), EC 3.6.3.33
   Cobinamide [periplasm] + ATP [cytoplasm] + H2O [cytoplasm] => Cobinamide [cytoplasm] + H+ [cytoplasm] + Phosphate [cytoplasm] + ADP [cytoplasm]
   Genes: (btuC and btuD) and btuF

147. L-tryptophan reversible transport via proton symport (periplasm)
   L-Tryptophan [periplasm] + H+ [periplasm] <=> H+ [cytoplasm] + L-Tryptophan [cytoplasm]
   Genes: ((mtr or tnaB) or yddG) or aroP

148. phosphatidate transport via ABC system (n-C12:0, periplasm)
   ATP [cytoplasm] + H2O [cytoplasm] + 1,2-didodecanoyl-sn-glycerol 3-phosphate [cytoplasm] => 1,2-didodecanoyl-sn-glycerol 3-phosphate [periplasm] + H+ [cytoplasm] + Phosphate [cytoplasm] + ADP [cytoplasm]
   Genes: msbA

149. sn-glycerol-3-phosphoethanolamine transport via ABC system (periplasm)
   ATP [cytoplasm] + sn-Glycero-3-phospho-1-inositol [periplasm] + H2O [cytoplasm] => H+ [cytoplasm] + sn-Glycero-3-phospho-1-inositol [cytoplasm] + Phosphate [cytoplasm] + ADP [cytoplasm]
   Genes: ((ugpA and ugpB) and ugpC) and ugpE

150. phosphatidate transport via ABC system (n-C14:0, periplasm)
   1,2-ditetradecanoyl-sn-glycerol 3-phosphate [cytoplasm] + ATP [cytoplasm] + H2O [cytoplasm] => H+ [cytoplasm] + 1,2-ditetradecanoyl-sn-glycerol 3-phosphate [periplasm] + Phosphate [cytoplasm] + ADP [cytoplasm]
   Genes: msbA

151. crotonobetaine transport via ABC system (periplasm)
   ATP [cytoplasm] + H2O [cytoplasm] + crotonobetaine [periplasm] => crotonobetaine [cytoplasm] + H+ [cytoplasm] + Phosphate [cytoplasm] + ADP [cytoplasm]
   Genes: (proV and proW) and proX

152. cronobetaine outward transport (H+ antiport)
   crotonobetaine [periplasm] + H+ [periplasm] <=> crotonobetaine [cytoplasm] + H+ [cytoplasm]
   Genes: proP

153. D-gluconate transport via proton symport, reversible (periplasm)
   D-Gluconate [periplasm] + H+ [periplasm] <=> H+ [cytoplasm] + D-Gluconate [cytoplasm]
   Genes: ((gntP or gntU) or gntT) or idnT

154. phosphatidate transport via ABC system (n-C16:0, periplasm)
   ATP [cytoplasm] + H2O [cytoplasm] + 1,2-dihexadecanoyl-sn-glycerol 3-phosphate [cytoplasm] => H+ [cytoplasm] + 1,2-dihexadecanoyl-sn-glycerol 3-phosphate [periplasm] + Phosphate [cytoplasm] + ADP [cytoplasm]
   Genes: msbA

155. pyridoxal import
   Pyridoxal [periplasm] => Pyridoxal [cytoplasm]

156. adenosine transport in via proton symport, reversible (periplasm)
   Adenosine [periplasm] + H+ [periplasm] <=> H+ [cytoplasm] + Adenosine [cytoplasm]
   Genes: xapB

157. Galactitol transport via PEP:Pyr PTS (periplasm)
   Galactitol [periplasm] + Phosphoenolpyruvate [cytoplasm] => Galactitol 1-phosphate [cytoplasm] + Pyruvate [cytoplasm]
   Genes: (((gatA and gatB) and gatC) and ptsH) and ptsI

158. L-serine reversible transport via proton symport (periplasm)
   L-Serine [periplasm] + H+ [periplasm] <=> H+ [cytoplasm] + L-Serine [cytoplasm]
   Genes: sdaC or tdcC

159. Xanthosine transport via proton symport (periplasm)
   Xanthosine [periplasm] + H+ [periplasm] <=> H+ [cytoplasm] + Xanthosine [cytoplasm]
   Genes: xapB

160. pyridoxamine import
   Pyridoxamine [periplasm] => Pyridoxamine [cytoplasm]

161. thiol:disulfide reductase (DsbG)
   fused thiol:disulfide interchange protein (reduced) [cytoplasm] + periplasmic disulfide isomerase/thiol-disulphide oxidase (oxidized) [periplasm] => periplasmic disulfide isomerase/thiol-disulphide oxidase (reduced) [periplasm] + fused thiol:disulfide interchange protein (oxidized) [cytoplasm]
   Genes: dsbD and dsbG

162. thiol:disulfide reductase (DsbC)
   fused thiol:disulfide interchange protein (reduced) [cytoplasm] + protein disulfide isomerase II (oxidized) [periplasm] => protein disulfide isomerase II (reduced) [periplasm] + fused thiol:disulfide interchange protein (oxidized) [cytoplasm]
   Genes: dsbC and dsbD

163. L-methionine S-oxide transport via ABC system (periplasm)
   ATP [cytoplasm] + H2O [cytoplasm] + L-Methionine Sulfoxide [periplasm] => H+ [cytoplasm] + Phosphate [cytoplasm] + ADP [cytoplasm] + L-Methionine Sulfoxide [cytoplasm]

164. 2-Acyl-sn-glycero-3-phosphoglycerol (n-C18:0) transporter via facilitated diffusion (periplasm)
   2-Acyl-sn-glycero-3-phosphoglycerol (n-C18:0) [periplasm] => 2-Acyl-sn-glycero-3-phosphoglycerol (n-C18:0) [cytoplasm]
   Genes: lplT

165. glycolate transport via sodium symport (periplasm)
   Sodium [periplasm] + Glycolate [periplasm] => Sodium [cytoplasm] + Glycolate [cytoplasm]
   Genes: actP

166. choline transport via ABC system (periplasm)
   Choline [periplasm] + ATP [cytoplasm] + H2O [cytoplasm] => H+ [cytoplasm] + Phosphate [cytoplasm] + ADP [cytoplasm] + Choline [cytoplasm]
   Genes: ((yehW and yehX) and yehY) and osmF

Subsystem: Transport, Inner Membrane